# Cardiolipin Biosynthesis CL(10:0/16:0/21:0/i-22:0) (SMP0178236)

Organism: Homo sapiens
Category: Metabolic

## Description
Cardiolipin (CL) is an important component of the inner mitochondrial membrane where it constitutes about 20% of the total lipid composition. It is essential for the optimal function of numerous enzymes that are involved in mitochondrial energy metabolism (Wikipedia). Cardiolipin biosynthesis occurs mainly in the mitochondria, but there also exists an alternative synthesis route for CDP-diacylglycerol that takes place in the endoplasmic reticulum. This second route may supplement this pathway. All membrane-localized enzymes are coloured dark green in the image. First, dihydroxyacetone phosphate (or glycerone phosphate) from glycolysis is used by the cytosolic enzyme glycerol-3-phosphate dehydrogenase [NAD(+)] to synthesize sn-glycerol 3-phosphate. Second, the mitochondrial outer membrane enzyme glycerol-3-phosphate acyltransferase esterifies an acyl-group to the sn-1 position of sn-glycerol 3-phosphate to form 1-acyl-sn-glycerol 3-phosphate (lysophosphatidic acid or LPA). Third, the enzyme 1-acyl-sn-glycerol-3-phosphate acyltransferase converts LPA into phosphatidic acid (PA or 1,2-diacyl-sn-glycerol 3-phosphate) by esterifying an acyl-group to the sn-2 position of the glycerol backbone. PA is then transferred to the inner mitochondrial membrane to continue cardiolipin synthesis. Fourth, magnesium-dependent phosphatidate cytidylyltransferase catalyzes the conversion of PA into CDP-diacylglycerol. Fifth, CDP-diacylglycerol--glycerol-3-phosphate 3-phosphatidyltransferase synthesizes phosphatidylglycerophosphate (PGP). Sixth, phosphatidylglycerophosphatase and protein-tyrosine phosphatase dephosphorylates PGP to form phosphatidylglycerol (PG). Last, cardiolipin synthase catalyzes the synthesis of cardiolipin by transferring a phosphatidyl group from a second CDP-diacylglycerol to PG. It requires a divalent metal cation cofactor.

## References
PMID 16678169, PMID 21173190, PMID 22409430, PMID 16460752, PMID 24549054, PMID 7772607, PMID 14702039, PMID 17974005